Riboflavin metabolism in Lactobacillus delbrueckii subsp. bulgaricus ND02
Subsystem of Lactobacillus delbrueckii subsp. bulgaricus ND02 (Tjmoutinho/Lactobacillus), a genome-scale metabolic model of Lactobacillus delbrueckii subsp. bulgaricus ND02. It holds 8 reactions and 5 genes.
The model file names no subsystems; reactions are grouped by the subsystem or pathway that their identifiers have in BiGG, VMH, KEGG or MetaCyc, so a group may be only a fragment of its pathway.

1. D-ribulose 5-phosphate formate-lyase (L-3,4-dihydroxybutan-2-one 4-phosphate-forming) (rxn05040_c), EC 4.1.99.12
   D-Ribulose5-phosphate → Formate + H+ + 3-4-dihydroxy-2-butanone4-phosphate  (cytosol)
   Genes: 767455_._3_._peg_._1990 and 767455_._3_._peg_._1990

2. 5-amino-6-(D-ribitylamino)uracil butanedionetransferase (rxn03080_c), EC 2.5.1.78
   4--1-D-Ribitylamino-5-aminouracil + 3-4-dihydroxy-2-butanone4-phosphate ⇌ 2 H2O + Phosphate + H+ + 6-7-Dimethyl-8--1-D-ribityllumazine  (cytosol)
   Genes: 767455_._3_._peg_._1989

3. 6,7-Dimethyl-8-(1-D-ribityl)lumazine:6,7-dimethyl-8-(1-D-ribityl)lumazine 2,3-butanediyltransferase (rxn00048_c), EC 2.5.1.9
   H+ + 2 6-7-Dimethyl-8--1-D-ribityllumazine → Riboflavin + 4--1-D-Ribitylamino-5-aminouracil  (cytosol)
   Genes: 767455_._3_._peg_._1991

4. ATP:riboflavin 5'-phosphotransferase (rxn00392_c), EC 2.7.1.26
   ATP + Riboflavin ⇌ ADP + FMN + H+  (cytosol)
   Genes: 767455_._3_._peg_._1269 and 767455_._3_._peg_._1269

5. ATP:FMN adenylyltransferase (rxn00122_c), EC 2.7.7.2
   ATP + FMN → PPi + FAD  (cytosol)
   Genes: 767455_._3_._peg_._1269 and 767455_._3_._peg_._1269

6. GTP 7,8-8,9-dihydrolase (diphosphate-forming) (rxn00300_c), EC 3.5.4.25
   3 H2O + GTP → PPi + Formate + 3 H+ + 2,5-Diamino-6-(5'-phosphoribosylamino)-4-pyrimidineone  (cytosol)
   Genes: 767455_._3_._peg_._1990

7. 2,5-Diamino-6-hydroxy-4-(5-phosphoribosylamino)-pyrimidine 2-aminohydrolase (rxn02475_c), EC 3.5.4.26
   H2O + H+ + 2,5-Diamino-6-(5'-phosphoribosylamino)-4-pyrimidineone → NH3 + 5-Amino-6--5-phosphoribosylaminouracil  (cytosol)
   Genes: 767455_._3_._peg_._1992 and 767455_._3_._peg_._1992

8. 5-amino-6-(5-phosphoribitylamino)uracil:NADP+ 1'-oxidoreductase (rxn02474_c), EC 1.1.1.193
   NADP + 5-Amino-6--5-phosphoribitylaminouracil ⇌ NADPH + H+ + 5-Amino-6--5-phosphoribosylaminouracil  (cytosol)
   Genes: 767455_._3_._peg_._1992 or 767455_._3_._peg_._1992

Genes: 767455_._3_._peg_._1990, 767455_._3_._peg_._1269, 767455_._3_._peg_._1989, 767455_._3_._peg_._1991, 767455_._3_._peg_._1992